Aminoacyl-tRNA biosynthesis in Pantoea sp. (strain At-9b)
Subsystem of Path2Models BMID000000141128, a genome-scale metabolic model of Pantoea sp. (strain At-9b). It holds 25 reactions and 51 genes.
The model assigns no subsystems; reactions are grouped by the KEGG pathway of their KEGG reaction, so a group may be only a fragment of its pathway. Arrows are two-way because the pipeline did not curate directions.

reaction | equation | compartment | EC | gene rule | PMID
MNXR55909_i: selenophosphate:L-seryl-tRNASec selenium transferase | H(+) + phosphate + L-selenocysteinyl-tRNA(Sec) <-> selenophosphate + L-seryl-tRNA(Sec) | intracellular | 2.9.1.1 | Pat9b_0069 or Pat9b_3513 or MetaCyc_GI0L_70_MONOMER | -
MNXR60695_i: L-serine:tRNASec ligase (AMP-forming) | H(+) + ATP + L-serine + tRNA(Sec) <-> diphosphate(3-) + AMP + L-seryl-tRNA(Sec) | intracellular | 6.1.1.11 | Pat9b_1320 or MetaCyc_GI0L_1366_MONOMER | -
MNXR48752_i: L-glutamate:tRNA(Glu) ligase (AMP-forming) | ATP + L-glutamate + tRNA(Glu) <-> diphosphate(3-) + AMP + L-glutamyl-tRNA(Glu) | intracellular | 6.1.1.17, 6.1.1.24 | Pat9b_2829 or MetaCyc_GI0L_2894_MONOMER | -
MNXR59559_i: Glu-tRNA(Gln):L-glutamine amido-ligase(ADP-forming) | H2O + ATP + L-glutamine zwitterion + L-glutamyl-tRNA(Glu) <-> 2 H(+) + ADP + L-glutamate + Gln-tRNA(Gln) + phosphate | intracellular | 6.3.5.7 | Pat9b_0795 or Pat9b_5205 | -
MNXR35885_i: L-Glutamine:tRNA(Gln) ligase (AMP-forming) | H(+) + diphosphate(3-) + AMP + Gln-tRNA(Gln) <-> ATP + L-glutamine zwitterion + tRNA(Gln) | intracellular | 6.1.1.18 | Pat9b_1090 or MetaCyc_GI0L_1133_MONOMER | -
MNXR36000_i: Asp-tRNA(Asn):L-glutamine amido-ligase (ADP-forming) | H2O + ATP + L-glutamine zwitterion + L-aspartyl-tRNA(Asn) <-> 2 H(+) + ADP + L-glutamate + Asn-tRNA(Asn) + phosphate | intracellular | 6.3.5.6 | Pat9b_0795 or Pat9b_5205 | -
MNXR48605_i: L-Asparagine:tRNA(Asn) ligase (AMP-forming) | H(+) + diphosphate(3-) + AMP + Asn-tRNA(Asn) <-> L-asparagine zwitterion + ATP + tRNA(Asn) | intracellular | 6.1.1.22 | Pat9b_1348 or MetaCyc_GI0L_1394_MONOMER | -
MNXR48610_i: L-Isoleucine:tRNA(Ile) ligase (AMP-forming) | H(+) + diphosphate(3-) + AMP + L-isoleucyl-tRNA(Ile) <-> L-isoleucine zwitterion + ATP + tRNA(Ile) | intracellular | 6.1.1.5 | Pat9b_0622 or MetaCyc_GI0L_648_MONOMER | -
MNXR48609_i: L-Histidine:tRNA(His) ligase (AMP-forming) | H(+) + diphosphate(3-) + AMP + L-histidyl-tRNA(His) <-> L-histidine zwitterion + ATP + tRNA(His) | intracellular | 6.1.1.21 | Pat9b_2928 or MetaCyc_GI0L_2997_MONOMER | -
MNXR48614_i: L-Phenylalanine:tRNA(Ala) ligase (AMP-forming) | H(+) + diphosphate(3-) + AMP + L-phenylalanyl-tRNA(Phe) <-> ATP + tRNA(Phe) + L-phenylalanine | intracellular | 6.1.1.20 | Pat9b_1648 or Pat9b_1649 or MetaCyc_GI0L_1699_MONOMER or MetaCyc_GI0L_1700_MONOMER | -
MNXR48603_i: L-Arginine:tRNA(Arg) ligase (AMP-forming) | 2 H(+) + diphosphate(3-) + AMP + Arg-tRNA(Arg) <-> ATP + L-argininium(1+) + tRNA(Arg) | intracellular | 6.1.1.19 | Pat9b_2326 or MetaCyc_GI0L_2383_MONOMER | -
MNXR55176_i: L-Cysteine:tRNA(Cys) ligase (AMP-forming) | H(+) + ATP + L-cysteine zwitterion + tRNA(Cys) <-> diphosphate(3-) + AMP + L-cysteinyl-tRNA(Cys) | intracellular | 6.1.1.16 | Pat9b_1008 or MetaCyc_GI0L_1043_MONOMER | -
MNXR48608_i: glycine:tRNA(Gly) ligase (AMP-forming) | H(+) + diphosphate(3-) + AMP + glycyl-tRNA(Gly) <-> glycine + ATP + tRNA(Gly) | intracellular | 6.1.1.14 | Pat9b_0064 or Pat9b_0065 or MetaCyc_GI0L_65_MONOMER or MetaCyc_GI0L_66_MONOMER | -
MNXR55086_i: L-Aspartate:tRNA(Asp) ligase (AMP-forming) | ATP + L-aspartate(1-) + tRNA(Asp) <-> diphosphate(3-) + AMP + L-aspartyl-tRNA(Asn) | intracellular | 6.1.1.12, 6.1.1.23 | Pat9b_2314 or MetaCyc_GI0L_2371_MONOMER | -
MNXR48615_i: L-Serine:tRNA(Ser) ligase (AMP-forming) | H(+) + diphosphate(3-) + AMP + L-seryl-tRNA(Ser) <-> ATP + L-serine + tRNA(Ser) | intracellular | 6.1.1.11 | Pat9b_1320 or MetaCyc_GI0L_1366_MONOMER | -
MNXR48613_i: L-Methionine:tRNAMet ligase (AMP-forming) | H(+) + diphosphate(3-) + AMP + Met-tRNA(Met) <-> ATP + L-methionine zwitterion + tRNA(Met) | intracellular | 6.1.1.10 | Pat9b_2629 or MetaCyc_GI0L_2690_MONOMER | -
MNXR50045_i: L-Valine:tRNAVal ligase (AMP-forming) | H(+) + diphosphate(3-) + AMP + L-valyl-tRNA(Val) <-> L-valine zwitterion + ATP + tRNA(Val) | intracellular | 6.1.1.9 | Pat9b_0535 or MetaCyc_GI0L_557_MONOMER | -
MNXR39686_i: L-Alanine:tRNA(Ala) ligase (AMP-forming) | H(+) + diphosphate(3-) + AMP + Ala-tRNA(Ala) <-> ATP + L-alanine zwitterion + tRNA(Ala) | intracellular | 6.1.1.7 | Pat9b_3062 or MetaCyc_GI0L_3141_MONOMER | -
MNXR55679_i: L-Lysine:tRNALys ligase (AMP-forming) | H(+) + ATP + L-lysinium(1+) + MNXM95609 <-> diphosphate(3-) + AMP + L-lysyl-tRNA(Lys) | intracellular | 6.1.1.6 | Pat9b_0444 or Pat9b_3171 or MetaCyc_GI0L_3252_MONOMER | -
MNXR48611_i: L-Leucine:tRNA(Leu) ligase (AMP-forming) | H(+) + diphosphate(3-) + AMP + Leu-tRNA(Leu) <-> L-leucine zwitterion + ATP + tRNA(Leu) | intracellular | 6.1.1.4 | Pat9b_1072 or MetaCyc_GI0L_1108_MONOMER | -
MNXR48616_i: L-Threonine:tRNA(Thr) ligase (AMP-forming) | H(+) + diphosphate(3-) + AMP + L-threonyl-tRNA(Thr) <-> L-threonine zwitterion + ATP + tRNA(Thr) | intracellular | 6.1.1.3 | Pat9b_1644 or MetaCyc_GI0L_1695_MONOMER | -
MNXR48617_i: L-Tryptophan -tRNA(Trp) ligase (AMP-forming) | H(+) + diphosphate(3-) + AMP + L-tryptophyl-tRNA(Trp) <-> ATP + tRNA(Trp) + L-tryptophan zwitterion | intracellular | 6.1.1.2 | Pat9b_3683 or MetaCyc_GI0L_3778_MONOMER | -
MNXR39679_i: L-Tyrosine:tRNA(Tyr) ligase (AMP-forming) | H(+) + diphosphate(3-) + AMP + L-tyrosyl-tRNA(Tyr) <-> ATP + L-tyrosine zwitterion + tRNA(Tyr) | intracellular | 6.1.1.1 | Pat9b_1719 or MetaCyc_GI0L_1773_MONOMER | -
MNXR39691_i: L-proline:tRNA(Pro) ligase (AMP-forming) | H(+) + diphosphate(3-) + AMP + L-prolyl-tRNA(Pro) <-> L-proline + ATP + tRNA(Pro) | intracellular | 6.1.1.15 | Pat9b_0774 or MetaCyc_GI0L_800_MONOMER | -
MNXR55425_i: 10-Formyltetrahydrofolate:L-methionyl-tRNA N-formyltransferase | (6S)-5,6,7,8-tetrahydrofolate + N-formylmethionyl-tRNA(fMet) <-> 10-formyltetrahydrofolate(2-) + Met-tRNA(Met) | intracellular | 2.1.2.9 | Pat9b_3609 | -

Genes: Pat9b_0069, Pat9b_3513, MetaCyc_GI0L_70_MONOMER, Pat9b_3609, Pat9b_2829, MetaCyc_GI0L_2894_MONOMER, Pat9b_0622, MetaCyc_GI0L_648_MONOMER, Pat9b_1348, MetaCyc_GI0L_1394_MONOMER, Pat9b_2928, MetaCyc_GI0L_2997_MONOMER, Pat9b_1648, Pat9b_1649, MetaCyc_GI0L_1699_MONOMER, MetaCyc_GI0L_1700_MONOMER, Pat9b_2326, MetaCyc_GI0L_2383_MONOMER, Pat9b_1090, MetaCyc_GI0L_1133_MONOMER, Pat9b_1008, MetaCyc_GI0L_1043_MONOMER, Pat9b_0064, Pat9b_0065, MetaCyc_GI0L_65_MONOMER, MetaCyc_GI0L_66_MONOMER, Pat9b_2314, MetaCyc_GI0L_2371_MONOMER, Pat9b_1320, MetaCyc_GI0L_1366_MONOMER, Pat9b_2629, MetaCyc_GI0L_2690_MONOMER, Pat9b_0535, MetaCyc_GI0L_557_MONOMER, Pat9b_3062, MetaCyc_GI0L_3141_MONOMER, Pat9b_0444, Pat9b_3171, MetaCyc_GI0L_3252_MONOMER, Pat9b_1072, MetaCyc_GI0L_1108_MONOMER, Pat9b_1644, MetaCyc_GI0L_1695_MONOMER, Pat9b_3683, MetaCyc_GI0L_3778_MONOMER, Pat9b_1719, MetaCyc_GI0L_1773_MONOMER, Pat9b_0774, MetaCyc_GI0L_800_MONOMER, Pat9b_0795, Pat9b_5205